Pentose phosphate pathway in an organism or community that the file does not name
Subsystem of D2R05 (sirno/niche_expansion_data), a genome-scale metabolic model of an organism or community that the file does not name. It holds 13 reactions and 14 genes.
The model file names no subsystems; reactions are grouped by the subsystem or pathway that their identifiers have in BiGG, VMH, KEGG or MetaCyc, so a group may be only a fragment of its pathway.

- D-Glucose 6-phosphate + Nicotinamide adenine dinucleotide phosphate <=> 6-phospho-D-glucono-1,5-lactone + H+ + Nicotinamide adenine dinucleotide phosphate - reduced in the cytosol. Glucose 6-phosphate dehydrogenase (EC 1.1.1.49), encoded by SEED_fig_6666666_289148_peg_2531.
- 6-phospho-D-glucono-1,5-lactone + H2O => 6-Phospho-D-gluconate + H+ in the cytosol. 6-phosphogluconolactonase (EC 3.1.1.31), encoded by SEED_fig_6666666_289148_peg_2530.
- 6-Phospho-D-gluconate => 2-Dehydro-3-deoxy-D-gluconate 6-phosphate + H2O in the cytosol. 6-phosphogluconate dehydratase (EC 4.2.1.12), encoded by SEED_fig_6666666_289148_peg_2529 or SEED_fig_6666666_289148_peg_582.
- 2-Dehydro-3-deoxy-D-gluconate 6-phosphate => Glyceraldehyde 3-phosphate + Pyruvate in the cytosol. 2-dehydro-3-deoxy-phosphogluconate aldolase (EC 4.1.2.55), encoded by SEED_fig_6666666_289148_peg_2527.
- Glyceraldehyde 3-phosphate + Sedoheptulose 7-phosphate <=> D-Erythrose 4-phosphate + D-Fructose 6-phosphate in the cytosol. Transaldolase (EC 2.2.1.2), encoded by SEED_fig_6666666_289148_peg_2362 or SEED_fig_6666666_289148_peg_3353.
- Sedoheptulose 1,7-bisphosphate <=> Dihydroxyacetone phosphate + D-Erythrose 4-phosphate in the cytosol. Sedoheptulose 1,7-bisphosphate D-glyceraldehyde-3-phosphate-lyase (EC 4.1.2.13), encoded by SEED_fig_6666666_289148_peg_2325.
- D-Erythrose 4-phosphate + D-Xylulose 5-phosphate <=> D-Fructose 6-phosphate + Glyceraldehyde 3-phosphate in the cytosol. Transketolase (EC 2.2.1.1), encoded by SEED_fig_6666666_289148_peg_2328.
- Alpha-D-Ribose 5-phosphate + D-Xylulose 5-phosphate <=> Glyceraldehyde 3-phosphate + Sedoheptulose 7-phosphate in the cytosol. Transketolase (EC 2.2.1.1), encoded by SEED_fig_6666666_289148_peg_2328.
- ATP + Sedoheptulose 7-phosphate => ADP + H+ + Sedoheptulose 1,7-bisphosphate in the cytosol. Phosphofructokinase (s7p) (EC 2.7.1.11), encoded by SEED_fig_6666666_289148_peg_4052.
- 6-Phospho-D-gluconate + Nicotinamide adenine dinucleotide phosphate => CO2 + Nicotinamide adenine dinucleotide phosphate - reduced + D-Ribulose 5-phosphate in the cytosol. Phosphogluconate dehydrogenase (EC 1.1.1.44), encoded by SEED_fig_6666666_289148_peg_4078.
- D-Ribulose 5-phosphate <=> D-Xylulose 5-phosphate in the cytosol. Ribulose 5-phosphate 3-epimerase (EC 5.1.3.1), encoded by SEED_fig_6666666_289148_peg_1000.
- Alpha-D-Ribose 5-phosphate <=> D-Ribulose 5-phosphate in the cytosol. Ribose-5-phosphate isomerase (EC 5.3.1.6), encoded by SEED_fig_6666666_289148_peg_868.
- D-Glucose 6-phosphate <=> Beta D glucose 6 phosphate in the cytosol. Glucose 6 phosphate isomerase (EC 5.3.1.9), encoded by SEED_fig_6666666_289148_peg_2363.